Cysteine and methionine metabolism in Shewanella oneidensis
Subsystem of Shewanella_oneidensis_MR-1_SEED_model (yw595/SEED), a genome-scale metabolic model of Shewanella oneidensis. It holds 19 reactions and 17 genes.
The model file names no subsystems; reactions are grouped by the subsystem or pathway that their identifiers have in BiGG, VMH, KEGG or MetaCyc, so a group may be only a fragment of its pathway.

1. serine O-acetyltransferase (rxn00423), EC 2.3.1.30
   Acetyl-CoA + L-Serine → CoA + O-Acetyl-L-serine  (cytosol)
   Genes: (peg.2017) or (peg.2867)

2. O3-Acetyl-L-serine acetate-lyase (adding hydrogen sulfide) (rxn00649), EC 2.5.1.65
   H2S + O-Acetyl-L-serine → Acetate + H+ + L-Cysteine  (cytosol)
   Genes: peg.2599

3. O-Acetyl-L-homoserine acetate-lyase (adding methanethiol) (rxn06078), EC 2.5.1.49
   H2S2O3 + O-Acetyl-L-homoserine + trdrd ⇌ Acetate + Sulfite + Homocysteine + trdox  (cytosol)
   Genes: peg.984

4. O-Acetyl-L-homoserine succinate-lyase (adding cysteine) (rxn02302), EC 2.5.1.49
   L-Cysteine + O-Acetyl-L-homoserine ⇌ Acetate + Cystathionine  (cytosol)
   Genes: peg.3640

5. 5-Methyltetrahydropteroyltri-L-glutamate:L-homocysteine (rxn03052), EC 2.1.1.14
   Homocysteine + 5-Methyltetrahydropteroyltri-L-glutamate ⇌ L-Methionine + Tetrahydropteroyltri-L-glutamate  (cytosol)
   Genes: peg.741

6. ATP:L-methione S-adenosyltransferase (rxn00126), EC 2.5.1.6
   H2O + ATP + L-Methionine → Phosphate + PPi + S-Adenosyl-L-methionine  (cytosol)
   Genes: peg.843

7. S-Adenosyl-L-methionine carboxy-lyase (rxn00127), EC 4.1.1.50
   S-Adenosyl-L-methionine + H+ → CO2 + S-Adenosylmethioninamine  (cytosol)
   Genes: peg.1679

8. S-Adenosylmethioninamine:putrescine 3-aminopropyltransferase (rxn01406), EC 2.5.1.16
   Putrescine + S-Adenosylmethioninamine ⇌ H+ + 5-Methylthioadenosine + Spermidine  (cytosol)
   Genes: (peg.3383) or (peg.873)

9. Methylthioadenosine methylthioribohydrolase (rxn01021), EC 3.2.2.9
   H2O + 5-Methylthioadenosine ⇌ Adenine + 5-Methylthio-D-ribose  (cytosol)
   Genes: peg.1189

10. S-Adenosyl-L-homocysteine homocysteinylribohydrolase (rxn00143), EC 3.2.2.9
   H2O + S-Adenosyl-homocysteine ⇌ Adenine + S-Ribosylhomocysteine  (cytosol)
   Genes: peg.1189

11. 5-Methyltetrahydrofolate:L-homocysteine S-methyltransferase (rxn00693), EC 2.1.1.14
   Homocysteine + 5-Methyltetrahydrofolate ⇌ L-Methionine + Tetrahydrofolate  (cytosol)
   Genes: peg.931

12. L-methionine:oxidized-thioredoxin S-oxidoreductase (rxn06077), EC 1.8.4.13
   H2O + L-Methionine + trdox ⇌ L-Methionine S-oxide + trdrd  (cytosol)
   Genes: (peg.2084) or (peg.2308)

13. O-Succinyl-L-homoserine succinate-lyase (adding cysteine) (rxn05957), EC 2.5.1.48
   H2S + O-Succinyl-L-homoserine ⇌ Succinate + H+ + Homocysteine  (cytosol)
   Genes: peg.984

14. L-Cysteine L-homocysteine-lyase (deaminating) (rxn00566), EC 4.4.1.1
   H2O + L-Cysteine → NH3 + Pyruvate + H2S  (cytosol)
   Genes: peg.1958

15. O-Acetyl-L-homoserine acetate-lyase (adding methanethiol) (rxn00952), EC 2.5.1.49
   H2S + O-Acetyl-L-homoserine → Acetate + H+ + Homocysteine  (cytosol)
   Genes: peg.984

16. 2,3-diketo-5-methylthiopentyl-1-phosphate enolase (rxn05105), EC 3.1.3.77
   H+ + 2-Hydroxy-3-keto-5-methylthiopentenyl-1-phosphate → 2,3-diketo5-methylthio-1-phosphopentane  (cytosol)
   Genes: peg.81

17. 2-hydroxy-3-keto-5-methylthiopentenyl-1-phosphate phophatase (rxn05106), EC 3.1.3.77
   H2O + 2-Hydroxy-3-keto-5-methylthiopentenyl-1-phosphate → Phosphate + H+ + 1,2-dihydroxy-3-keto-5-methylthiopentene  (cytosol)
   Genes: peg.81

18. Succinyl-CoA:L-homoserine O-succinyltransferase (rxn01304), EC 2.3.1.46
   Succinyl-CoA + L-Homoserine → CoA + O-Succinyl-L-homoserine  (cytosol)
   Genes: peg.1508

19. O-Succinyl-L-homoserine succinate-lyase (adding cysteine) (rxn00740), EC 2.5.1.48
   H2O + O-Succinyl-L-homoserine → NH3 + Succinate + H+ + 2-Oxobutyrate  (cytosol)
   Genes: peg.3640

Genes: peg.984, peg.741, peg.3640, peg.2017, peg.2867, peg.2599, peg.3383, peg.873, peg.1189, peg.1958, peg.81, peg.843, peg.1679, peg.931, peg.2084, peg.2308, peg.1508